Organism: Saccharomyces cerevisiae S288C
Source: YMDB

Proteins:
Probable 1-acyl-sn-glycerol-3-phosphate acyltransferase (SLC1, YDL052C, P33333); Glycerol-3-phosphate O-acyltransferase 1 (GPT1, YBL011W, P32784); Glycerol-3-phosphate O-acyltransferase 2 (GPT2, YKR067W, P36148); Lysophospholipid acyltransferase (ALE1, YOR175C, Q08548); CDP-diacylglycerol--glycerol-3-phosphate 3-phosphatidyltransferase (PGS1, YCL004W, P25578); Phosphatidate cytidylyltransferase (CDS1, YBR029C, P38221); Cardiolipin synthase (CRD1, YDL142C, Q07560); Lipase 5 (TGL5, YOR081C, Q12043); Lipase 4 (TGL4, YKR089C, P36165); Phosphatidylglycerophosphatase GEP4, mitochondrial (GEP4, YHR100C, P38812); Taz1p (N1NWI7); Cld1p (N1P9W4); Mitochondrial distribution and morphology protein 35 (MDM35, YKL053C-A, O60200); Mitochondrial distribution and morphology protein 10 (MDM10, YAL010C, P18409); Maintenance of mitochondrial morphology protein 1 (MMM1, YLL006W, P41800); Mitochondrial distribution and morphology protein 34 (MDM34, YGL219C, P53083); Phosphatidate cytidylyltransferase, mitochondrial (TAM41, YGR046W, P53230); Protein UPS1, mitochondrial (UPS1, YLR193C, Q05776); Lysophosphatidic acid:oleoyl-CoA acyltransferase 1 (LOA1, YPR139C, Q06508); Mitochondrial distribution and morphology protein 12 (MDM12, YOL009C, Q92328)

Metabolites:
Coenzyme A; Glycerol 3-phosphate; Pyrophosphate; LPA(16:0/0:0); Cytidine triphosphate; Palmityl-CoA; Dihydroxyacetone phosphate; Cytidine monophosphate; NADPH; NADP; hexadec-2-enoyl-CoA; palmitoyl-CoA; hydron; water; phosphate; PA(16:0/16:1(9Z)); CL(10:0/16:0/22:1(9Z)/22:1(9Z)); 1-MLCL(0:0/16:0/16:0/16:0); 2-MLCL(16:0/16:0/16:0/0:0); CDP-DG(10:0/16:0); CDP-DG(22:1(9Z)/22:1(9Z)); PA(10:0/16:0); PGP(16:0/16:0); PG(16:0/16:0); Glycerone phosphate

Reactions of these enzymes among the pathway's metabolites:
1. PA(10:0/16:0) + Hydrogen Ion + Cytidine triphosphate => Pyrophosphate + CDP-DG(10:0/16:0); enzyme: Phosphatidate cytidylyltransferase (CDS1), Phosphatidate cytidylyltransferase, mitochondrial (TAM41)
2. CDP-DG(10:0/16:0) + Glycerol 3-phosphate => PGP(16:0/16:0) + Hydrogen Ion + Cytidine monophosphate; enzyme: CDP-diacylglycerol--glycerol-3-phosphate 3-phosphatidyltransferase (PGS1)
3. PGP(16:0/16:0) + water => phosphate + PG(16:0/16:0); enzyme: Phosphatidylglycerophosphatase GEP4, mitochondrial (GEP4)
4. PG(16:0/16:0) + CDP-DG(22:1(9Z)/22:1(9Z)) => Cytidine monophosphate + Hydrogen Ion + CL(10:0/16:0/22:1(9Z)/22:1(9Z)); enzyme: Cardiolipin synthase (CRD1)
5. CL(10:0/16:0/22:1(9Z)/22:1(9Z)) => 1-MLCL(0:0/16:0/16:0/16:0); enzyme: Cld1p (N1P9W4)
6. 2-MLCL(16:0/16:0/16:0/0:0) => CL(10:0/16:0/22:1(9Z)/22:1(9Z)); enzyme: Taz1p (N1NWI7)

Pathway: Cardiolipin Biosynthesis CL(10:0/16:0/22:1(9Z)/22:1(9Z)) (PW005319)